Pathway: Starch and sucrose metabolism - Xanthomonas campestris pv. campestris B100
KEGG pathway xca00500
Organism: Xanthomonas campestris pv. campestris B100 (Prokaryotes > Bacteria > other Gammaproteobacteria > Xanthomonas)
The steps and any description are KEGG's general ones. This genome's genes are matched to them by orthology.
Class: Metabolism > Carbohydrate metabolism

Trehalose biosynthesis, D-glucose-1P => trehalose (module M00565, partly present)
Step 1: D-Glucose 1-phosphate => ADP-glucose. Reaction R00948. No gene is listed for this step.
Step 2: ADP-glucose => Amylose. ADP-glucose + Amylose <=> ADP + Amylose (R02421, EC 2.4.1.21). Catalysed by starch synthase: glgA (xcc-b100_0440).
Step 3: Amylose <=> Starch (R02110, EC 2.4.1.18). Catalysed by 1,4-alpha-glucan branching enzyme: glgB1 (xcc-b100_0150), glgB2 (xcc-b100_0441).
Step 4: Starch => Maltodextrin. Starch + n H2O <=> (n+1) Maltodextrin (R11261, EC 3.2.1.68). Catalysed by isoamylase: glgX2 (xcc-b100_1078), glgX1 (xcc-b100_0446).
Step 5: Maltodextrin <=> 1-alpha-D-[(1->4)-alpha-D-Glucosyl](n-1)-alpha-D-glucopyranoside (R01824, EC 5.4.99.15). Catalysed by (1->4)-alpha-D-glucan 1-alpha-D-glucosylmutase: glgY (xcc-b100_0444).
Step 6: 1-alpha-D-[(1->4)-alpha-D-Glucosyl](n-1)-alpha-D-glucopyranoside => alpha,alpha-Trehalose. 1-alpha-D-[(1->4)-alpha-D-Glucosyl](n-1)-alpha-D-glucopyranoside + H2O <=> alpha,alpha-Trehalose + Maltodextrin (R11256, EC 3.2.1.141). Catalysed by maltooligosyltrehalose trehalohydrolase: glgZ (xcc-b100_0442).

Further reactions
* D-Glucose 1-phosphate => UDP-glucose. UTP + D-Glucose 1-phosphate <=> Diphosphate + UDP-glucose (R00289, EC 2.7.7.9). Catalysed by UTP--glucose-1-phosphate uridylyltransferase: galU (xcc-b100_1992).
* Starch => D-Glucose 1-phosphate. Starch + Orthophosphate <=> Amylose + D-Glucose 1-phosphate (R02111, EC 2.4.1.1). Catalysed by 4-alpha-glucanotransferase: malQ (xcc-b100_0443).
* D-Glucose 1-phosphate <=> D-Glucose 6-phosphate (R08639, EC 5.4.2.2). Catalysed by phosphomannomutase / phosphoglucomutase: xanA (xcc-b100_3729), manB (xcc-b100_4041).
* D-Glucose 1-phosphate => CDP-glucose. CTP + D-Glucose 1-phosphate <=> Diphosphate + CDP-glucose (R00956, EC 2.7.7.33). Catalysed by glucose-1-phosphate cytidylyltransferase: xcc-b100_2315.
* D-Glucose => D-Glucose 6-phosphate. ATP + D-Glucose <=> ADP + D-Glucose 6-phosphate (R00299, EC 2.7.1.2). Catalysed by glucokinase: glk2 (xcc-b100_1209), glk1 (xcc-b100_2041), glk3 (xcc-b100_1267).
* alpha,alpha-Trehalose => D-Glucose. alpha,alpha-Trehalose + H2O <=> 2 D-Glucose (R00010, EC 3.2.1.28). Catalysed by alpha,alpha-trehalase: treA (xcc-b100_0667).
* D-Glucose 6-phosphate <=> D-Fructose 6-phosphate (R00771, EC 5.3.1.9). Catalysed by glucose-6-phosphate isomerase: pgi (xcc-b100_2492).
* UDP-glucose + D-Glucose 6-phosphate => alpha,alpha'-Trehalose 6-phosphate. UDP-glucose + alpha-D-Glucose 6-phosphate <=> UDP + alpha,alpha'-Trehalose 6-phosphate (R02737, EC 2.4.1.15). Catalysed by trehalose 6-phosphate synthase: otsA (xcc-b100_1111).
* alpha,alpha'-Trehalose 6-phosphate => alpha,alpha-Trehalose. alpha,alpha'-Trehalose 6-phosphate + H2O <=> alpha,alpha-Trehalose + Orthophosphate (R02778, EC 3.1.3.12). Catalysed by trehalose 6-phosphate phosphatase: otsB (xcc-b100_1113).
* alpha-Maltose 1-phosphate => Amylose. alpha-Maltose 1-phosphate + Amylose(n) <=> Orthophosphate + Amylose(n+2) (R09994, EC 2.4.99.16). Catalysed by starch synthase (maltosyl-transferring): xcc-b100_0148.
* Cellulose => Cellobiose. Cellulose + H2O <=> Cellulose + Cellobiose (R02886, EC 3.2.1.91). Catalysed by cellulose 1,4-beta-cellobiosidase: cel1 (xcc-b100_0661), cel2 (xcc-b100_1018).
* Cellobiose => D-Glucose. Cellobiose + H2O <=> 2 D-Glucose (R00306, EC 3.2.1.21). Catalysed by beta-glucosidase: bgl6 (xcc-b100_3255), bgl2 (xcc-b100_3999), bgl5 (xcc-b100_2894), bgl2 (xcc-b100_1260), bgl7 (xcc-b100_4311), bgl3 (xcc-b100_2489).
* Cellulose => Cellodextrin. Cellulose + H2O <=> Cellulose + Cellodextrin (R11307, EC 3.2.1.4). Catalysed by endoglucanase: egl1 (xcc-b100_0029), egl2 (xcc-b100_0030), egl3 (xcc-b100_0031), engXCA (xcc-b100_0675), xcc-b100_1785.
* Cellodextrin => Cellobiose + D-Glucose. Cellodextrin + (n-2) H2O <=> (n-2) D-Glucose + Cellobiose (R02887, EC 3.2.1.21). Catalysed by beta-glucosidase: bgl6, bgl2, bgl5, bgl7, bgl3.
* Cellodextrin <=> Cellobiose (R11308, EC 3.2.1.4, 3.2.1.91). Catalysed by endoglucanase: egl1, egl2, egl3, engXCA, xcc-b100_1785; cellulose 1,4-beta-cellobiosidase: cel1, cel2.
* Starch <=> Dextrin + Maltose (R02112, EC 3.2.1.1). Catalysed by alpha-amylase: amyA (xcc-b100_3608); maltose alpha-D-glucosyltransferase / alpha-amylase: treS (xcc-b100_0149).
* Maltose => D-Glucose. Maltose + H2O <=> 2 D-Glucose (R00028, EC 3.2.1.20). Catalysed by alpha-glucosidase: xcc-b100_1014, xcc-b100_1699, aglA1 (xcc-b100_1697).
* Maltose <=> alpha,alpha-Trehalose (R01557, EC 5.4.99.16). Catalysed by maltose alpha-D-glucosyltransferase / alpha-amylase: treS.
* Maltose => D-Glucose + Amylose. Amylose + n D-Glucose <=> n Maltose (R05196, EC 2.4.1.25). Catalysed by 4-alpha-glucanotransferase: malQ.
* Maltodextrin => Maltose. Maltodextrin + H2O <=> Maltose (R11262, EC 3.2.1.1). Catalysed by alpha-amylase: amyA; maltose alpha-D-glucosyltransferase / alpha-amylase: treS.
* Sucrose => D-Glucose + D-Fructose. Sucrose + H2O <=> D-Fructose + D-Glucose (R00801, EC 3.2.1.20). Catalysed by alpha-glucosidase: xcc-b100_1014, xcc-b100_1699, aglA1.
* D-Fructose => D-Fructose 6-phosphate. ATP + D-Fructose <=> ADP + D-Fructose 6-phosphate (R00760, EC 2.7.1.4). Catalysed by fructokinase: scrK (xcc-b100_2763).
* Sucrose => D-Fructose + Amylose. Sucrose + Amylose <=> D-Fructose + Amylose (R01823, EC 2.4.1.4). Catalysed by amylosucrase: suh (xcc-b100_0838).
* beta-D-Glucoside => D-Glucose. beta-D-Glucoside + H2O <=> D-Glucose + ROH (R03527, EC 3.2.1.21). Catalysed by beta-glucosidase: bgl6, bgl2, bgl5, bgl7, bgl3.
